testTissueModel (opencobra/cobratoolbox): Fatty acid activation
Organism: Homo sapiens
37 reactions and 10 genes.

- ATP + CoA + tetradecanoate (n-C14:0) → AMP + Diphosphate + Tetradecanoyl-CoA (n-C14:0CoA) in the cytosol. fatty-acid--CoA ligase (tetradecanoate) (EC 6.2.1.3), encoded by ACSL3.
- ATP + CoA + pentadecanoate ⇌ AMP + Diphosphate + pentadecanoyl Coenzyme A in the cytosol. fatty-acid--CoA ligase (EC 6.2.1.3), encoded by (22305.2) or (ACSL4) or (ACSL1) or (ACSL3) or (ACSL3) or (22305.1).
- ATP + CoA + Hexadecanoate (n-C16:0) → AMP + Palmitoyl-CoA (n-C16:0CoA) + Diphosphate in the cytosol. C160 fatty acid activation (EC 6.2.1.3), encoded by (ACSL3) or (22305.2) or (ACSL5) or (22305.1) or (ACSL1) or (ACSL3). TV
catalyzed by acyl-CoA synthetases
- ATP + CoA + Hexadecenoate (n-C16:1) ⇌ AMP + Hexadecenoyl-CoA (n-C16:1CoA) + Diphosphate in the cytosol. fatty-acid--CoA ligase (hexadecenoate) (EC 6.2.1.3), encoded by ACSL1.
- ATP + CoA + heptadecanoate ⇌ AMP + heptadecanoyl coa + Diphosphate in the cytosol. fatty-acid--CoA ligase (EC 6.2.1.3), encoded by (22305.2) or (ACSL4) or (ACSL1) or (ACSL3) or (ACSL3) or (22305.1).
- ATP + CoA + octadecanoate (n-C18:0) → AMP + Diphosphate + Stearoyl-CoA (n-C18:0CoA) in the cytosol. C180 fatty acid activation (EC 6.2.1.3), encoded by (22305.2) or (ACSL3) or (ACSL5) or (ACSL3) or (ACSL1) or (22305.1). TV
catalyzed by acyl-CoA synthetases
- ATP + CoA + vaccenic acid ⇌ AMP + Diphosphate + vaccenyl coenzyme A in the cytosol. fatty-acid--CoA ligase (EC 6.2.1.3), encoded by ACSL1.
- ATP + CoA + elaidic acid ⇌ AMP + trans-Octadec-2-enoyl-CoA + Diphosphate in the cytosol. fatty-acid--CoA ligase (EC 6.2.1.3), encoded by ACSL1.
- ATP + CoA + octadecenoate (n-C18:1) → AMP + Octadecenoyl-CoA (n-C18:1CoA) + Diphosphate in the cytosol. C181 fatty acid activation (EC 6.2.1.3), encoded by (ACSL1) or (ACSL3) or (ACSL3). TV
catalyzed by acyl-CoA synthetases
- ATP + CoA + linoleic acid (all cis C18:2) n-6 ⇌ AMP + linoleic coenzyme A + Diphosphate in the cytosol. fatty-acid--CoA ligase (EC 6.2.1.3), encoded by ACSL1.
- ATP + CoA + linoelaidic acid (all trans C18:2) ⇌ AMP + linoelaidyl coenzyme A + Diphosphate in the cytosol. fatty-acid--CoA ligase (EC 6.2.1.3), encoded by ACSL1.
- ATP + CoA + gamma-linolenic acid ⇌ AMP + gamma-linolenoyl-CoA + Diphosphate in the cytosol. fatty-acid--CoA ligase (EC 6.2.1.3), encoded by ACSL1.
- ATP + CoA + alpha-Linolenic acid, C18:3, n-3 ⇌ AMP + alpha-Linolenoyl-CoA + Diphosphate in the cytosol. fatty-acid--CoA ligase (EC 6.2.1.3), encoded by ACSL1.
- ATP + CoA + stearidonic acid C18:4, n-3 ⇌ AMP + Diphosphate + stearidonyl coenzyme A in the cytosol. fatty-acid--CoA ligase (EC 6.2.1.3), encoded by ACSL1.
- ATP + CoA + pristanic acid → AMP + Diphosphate + pristanoyl coa in the cytosol. fatty-acid--CoA ligase (EC 6.2.1.3), encoded by SLC27A2. current models suggest COAL activity occurs on outer peroxisomal membrane
NJ
- Arachidic acid + ATP + CoA ⇌ AMP + arachidyl coenzyme A + Diphosphate in the cytosol. fatty-acid--CoA ligase (EC 6.2.1.3), encoded by ACSL1.
- ATP + CoA + dihomo-gamma-linolenic acid (n-6) ⇌ AMP + dihomo-gamma-linolenyl coenzyme A + Diphosphate in the cytosol. fatty-acid--CoA ligase (EC 6.2.1.3), encoded by ACSL1.
- arachidonic acid + ATP + CoA ⇌ AMP + C20:4-CoA + Diphosphate in the cytosol. fatty-acid--CoA ligase (EC 6.2.1.3), encoded by ACSL1. rev version  so additional rxn doesn't need to be added to "unload" AA
NJ
- ATP + CoA + eicosatetranoic acid ⇌ AMP + eicosatetranoyl coenzyme A + Diphosphate in the cytosol. fatty-acid--CoA ligase (EC 6.2.1.3), encoded by ACSL1. rev version  so additional rxn doesn't need to be added to "unload" AA
alternate to arachidonic acid (n-3 rather than n-6)
NJ
- arachidonic acid + ATP + CoA → AMP + C20:4-CoA + Diphosphate in the cytosol. arachidonic acid activation (EC 6.2.1.3), encoded by (22305.1) or (ACSL3) or (ACSL3) or (ACSL1) or (22305.2) or (ACSL4) or (ACSL4). TV
catalyzed by acyl-CoA synthetases
- ATP + CoA + timnodonic acid C20:5, n-3 ⇌ AMP + Diphosphate + timnodonyl coenzyme A in the cytosol. fatty-acid--CoA ligase (EC 6.2.1.3), encoded by ACSL1.
- ATP + CoA + phytanic acid ⇌ AMP + phytanyl coa + Diphosphate in the cytosol. fatty-acid--CoA ligase (EC 6.2.1.3), encoded by SLC27A2.
- adrenic acid + ATP + CoA ⇌ adrenyl coenzyme A + AMP + Diphosphate in the cytosol. fatty-acid--CoA ligase (EC 6.2.1.3), encoded by ACSL1.
- ATP + CoA + docosa-4,7,10,13,16-pentaenoic acid (n-6) ⇌ AMP + docosa-4,7,10,13,16-pentaenoyl coenzyme A + Diphosphate in the cytosol. fatty-acid--CoA ligase (EC 6.2.1.3), encoded by ACSL1.
- ATP + clupanodonic acid + CoA ⇌ AMP + clupanodonyl CoA + Diphosphate in the cytosol. fatty-acid--CoA ligase (EC 6.2.1.3), encoded by ACSL1.
- ATP + CoA + cervonic acid, C22:6 n-3 ⇌ AMP + cervonyl coenzyme A + Diphosphate in the cytosol. fatty-acid--CoA ligase (EC 6.2.1.3), encoded by ACSL1.
- ATP + CoA + cervonic acid, C22:6 n-3 → AMP + cervonyl coenzyme A + Diphosphate in the cytosol. C226 fatty acid activation (EC 6.2.1.3), no gene assigned. TV
catalyzed by acyl-CoA synthetases
- ATP + CoA + lignoceric acid ⇌ AMP + lignocericyl coenzyme A + Diphosphate in the cytosol. fatty-acid--CoA ligase (EC 6.2.1.3), encoded by ACSL1.
- ATP + CoA + nervonic acid ⇌ AMP + nervonyl coenzyme A + Diphosphate in the cytosol. fatty-acid--CoA ligase (EC 6.2.1.3), encoded by ACSL1.
- ATP + CoA + tetracosatetraenoic acid n-6 ⇌ AMP + Diphosphate + tetracosatetraenoyl coenzyme A in the cytosol. fatty-acid--CoA ligase (EC 6.2.1.3), encoded by ACSL1.
- ATP + CoA + tetracosapentaenoic acid, n-6 ⇌ AMP + Diphosphate + tetracosapentaenoyl coenzyme A, n-6 in the cytosol. fatty-acid--CoA ligase (EC 6.2.1.3), encoded by ACSL1.
- ATP + CoA + tetracosapentaenoic acid, n-3 ⇌ AMP + Diphosphate + tetracosapentaenoyl coenzyme A, n-3 in the cytosol. fatty-acid--CoA ligase (EC 6.2.1.3), encoded by ACSL1.
- ATP + CoA + tetracosahexaenoic acid, n-3 ⇌ AMP + Diphosphate + tetracosahexaenoyl coenzyme A in the cytosol. fatty-acid--CoA ligase (EC 6.2.1.3), encoded by ACSL1.
- ATP + CoA + hexacosanoate (n-C26:0) ⇌ AMP + Hexacosanoyl-CoA (n-C26:0CoA) + Diphosphate in the cytosol. fatty-acid--CoA ligase (n-C26:0) (EC 6.2.1.3), encoded by ACSL1. cytoplasmic version -NJ
- ATP + Butyrate (n-C4:0) + CoA → AMP + Butanoyl-CoA + Diphosphate in the mitochondrion. fatty-acid--CoA ligase (butanoate), mitochondrial (EC 6.2.1.2), encoded by ACSM1. JLR
changed EC from 6.2.1.3 (long chain fatty-acyl CoA ligase) to 6.2.1.2 (butyrate-CoA ligase) - NCD
- ATP + CoA + octanoate (n-C8:0) → AMP + Octanoyl-CoA (n-C8:0CoA) + Diphosphate in the cytosol. fatty-acid--CoA ligase (octanoate) (EC 6.2.1.2), encoded by (ACSL3) or (ACSL3). JLR
Also 6.2.1.3
- 4 CoA + 3 FAD + 4 H2O + trans-Hexadec-2-enoyl-CoA + 4 NAD+ → 4 Acetyl-CoA + 3 FADH2 + 4 H+ + 4 NADH + Octanoyl-CoA (n-C8:0CoA) in the mitochondrion. Beta oxidation  fatty acid (EC 1.3.99.3), encoded by (ACADM) or (ACADS). _4 rounds of beta ox, 1 loss of degree of unsat -> only 3 fad oxidized
c16:1 -> c8:0
4 step FAO lumped for 2 rounds  also includes EC 1.1.1.35, 1.1.1.211, 1.3.3.6, 4.2.1.17, 4.2.1.74 
NJ

Genes: ACSL3, 22305.2, ACSL4, ACSL1, 22305.1, ACSL5, SLC27A2, ACSM1, ACADM, ACADS